Pathway: Degradation of aromatic compounds - Methanosphaera sp. BMS
KEGG pathway metb01220
Organism: Methanosphaera sp. BMS (Prokaryotes > Archaea > Methanobacteriota > Methanosphaera)
Derived from the reference map by orthology, which does not show that the pathway is active here.
Only part of this genome's gene assignments is listed here.
Class: Pathway map

Microorganisms are known to be capable of degrading diverse chemical substances including man-made chemicals in the environment that are mostly aromatic compounds. This diagram illustrates combination patterns of reaction modules for biodegradation of aromatic compounds, consisting of three main types of ring dihydroxylation modules, followed by meta- or ortho-cleavage modules, together with an optional preprocessing module for converting methyl group to carboxyl group on the aromatic ring.

Reactions
* 2-Hydroxymuconate <=> gamma-Oxalocrotonate (R03966, EC 5.3.2.6). Catalysed by 4-oxalocrotonate tautomerase: AW729_06365.
* 2-Hydroxy-5-methyl-cis,cis-muconate <=> 2-Oxo-5-methyl-cis-muconate (R05389, EC 5.3.2.6). Catalysed by 4-oxalocrotonate tautomerase: AW729_06365.
* 2-Carboxy-2,5-dihydro-5-oxofuran-2-acetate => 2-Oxo-2,3-dihydrofuran-5-acetate. 2-Carboxy-2,5-dihydro-5-oxofuran-2-acetate <=> 2-Oxo-2,3-dihydrofuran-5-acetate + CO2 (R03470, EC 4.1.1.44). Catalysed by 4-carboxymuconolactone decarboxylase: AW729_01870, AW729_03135.
* Phenol => 4-Hydroxybenzoate. 4-Hydroxybenzoate <=> Phenol + CO2 (R01238, EC 4.1.1.61). Catalysed by flavin prenyltransferase: AW729_06745.
